93061.132 (emmamglass/PATHGENN): Peptidoglycan biosynthesis
Organism: Staphylococcus aureus subsp. aureus NCTC 8325
9 reactions and 10 genes.
The model file names no subsystems; reactions are grouped by the subsystem or pathway that their identifiers have in BiGG, VMH, KEGG or MetaCyc, so a group may be only a fragment of its pathway.
Gene identifiers with a prefix, such as sax:USA300HOU_0706, appear to be sequence matches in KEGG and can belong to other species.

- Bactoprenyl diphosphate + H2O => Phosphate + 2 H+ + Undecaprenylphosphate in the cytosol. Undecaprenyl-diphosphate phosphohydrolase (EC 3.6.1.27), encoded by sax:USA300HOU_0706 or marr:BKP56_04520 or sac:SACOL1452.
- UDPMurAc(oyl-L-Ala-D-gamma-Glu-L-Lys-D-Ala-D-Ala) + Undecaprenylphosphate <=> MurAc(oyl-L-Ala-D-gamma-Glu-L-Lys-D-Ala-D-Ala)-diphospho- undecaprenol + UMP in the cytosol. Udpmurac(Oyl-L-Ala-D-Gamma-Glu-L-Lys-D-Ala-D-Ala):Undecaprenyl-Phosphate Phospho-N-Acetylmuramoyl-Pentapeptide-Transferase (EC 2.7.8.13), encoded by sau:SA1025.
- Undecaprenylphosphate + UDP-N-acetylmuramoyl-L-alanyl-D-glutamyl-6-carboxy-L-lysyl-D-alanyl- D-alanine <=> UMP + Undecaprenyl-diphospho-N-acetylmuramoyl-L-alanyl-D-glutamyl-meso-2-6-diaminopimeloyl-D-alanyl-D-alanine in the cytosol. Udp-N-Acetylmuramoyl-L-Alanyl-Gamma-D-Glutamyl-Meso-2,6-Diaminopimeloyl-D-Alanyl-D-Alanine:Undecaprenyl-Phosphate Phospho-N-Acetylmuramoyl-Pentapeptide-Transferase (EC 2.7.8.13), encoded by sau:SA1025.
- Undecaprenyl-diphospho-N-acetylmuramoyl-L-alanyl-D-glutamyl-meso-2-6-diaminopimeloyl-D-alanyl-D-alanine + UDP-N-acetylglucosamine <=> Undecaprenyl-diphospho-N-acetylmuramoyl--N-acetylglucosamine-L-ala-D-glu-meso-2-6-diaminopimeloyl-D-ala-D-ala + UDP in the cytosol. Udp-N-Acetyl-D-Glucosamine:Undecaprenyl-Diphospho-N-Acetylmuramoyl-L-Alanyl-Gamma-D-Glutamyl-Meso-2,6-Diaminopimeloyl-D-Alanyl-D-Alanine 4-Beta-N-Acetylglucosaminlytransferase (EC 2.4.1.227), encoded by sam:MW1307.
- MurAc(oyl-L-Ala-D-gamma-Glu-L-Lys-D-Ala-D-Ala)-diphospho- undecaprenol + UDP-N-acetylglucosamine <=> Undecaprenyl-diphospho-N-acetylmuramoyl-(N-acetylglucosamine)-L-alanyl-gamma-D-glutamyl-L-lysyl-D-alanyl-D-alanine + UDP in the cytosol. Udp-N-Acetyl-D-Glucosamine:N-Acetyl-Alpha-D-Muramyl(Oyl-L-Ala-Gamma-D-Glu-L-Lys-D-Ala-D-Ala)-Diphosphoundecaprenol 4-Beta-N-Acetylglucosaminlytransferase (EC 2.4.1.227), encoded by sam:MW1307.
- ATP + L-Lysine + UDP-N-acetylmuramoyl-L-alanyl-D-glutamate => UDP-N-acetylmuramoyl-L-alanyl-D-glutamyl-L-lysine + ADP + Phosphate + H+ in the cytosol. Udp-N-Acetylmuramoyl-L-Alanyl-D-Glutamate:L-Lysine Gamma-Ligase (Adp-Forming) (EC 6.3.2.7), encoded by sau:SA0876.
- UDP-N-acetylmuramoyl-L-alanyl-D-glutamyl-L-lysine + ATP + Ala-Ala <=> UDP-N-acetylmuramoyl-L-alanyl-D-glutamyl-L-lysyl-D-alanyl-D-alanine + ADP + Phosphate + H+ in the cytosol. Udp-N-Acetylmuramoyl-L-Alanyl-D-Glutamyl-L-Lysine:Alanyl-D-Alanine Ligase (Adp-Forming) (EC 6.3.2.10), encoded by halk:CUU95_12670 or hmo:HM1_1592 or sac:SACOL2073 or slac:SKTS_14590.
- ATP + L-Lysine + UDP-N-acetylmuramoyl-L-alanyl-D-glutamate => UDP-N-acetylmuramoyl-L-alanyl-gamma-D-glutamyl-L-lysine + ADP + Phosphate + H+ in the cytosol. UDP-N-acetylmuramoyl-L-alanyl-D-glutamate:L-lysine ligase (EC 6.3.2.7), no gene assigned.
- ATP + Ala-Ala + UDP-N-acetylmuramoyl-L-alanyl-gamma-D-glutamyl-L-lysine => UDPMurAc(oyl-L-Ala-D-gamma-Glu-L-Lys-D-Ala-D-Ala) + ADP + Phosphate + H+ in the cytosol. UDP-N-acetylmuramoyl-L-alanyl-D-glutamyl-L-lysine:alanyl-D-alanine (EC 6.3.2.10), no gene assigned.

Genes: sax:USA300HOU_0706, marr:BKP56_04520, sac:SACOL1452, halk:CUU95_12670, hmo:HM1_1592, sac:SACOL2073, slac:SKTS_14590, sam:MW1307, sau:SA0876, sau:SA1025